One carbon pool by folate in an organism or community that the file does not name
Subsystem of iGD1575 (diCenzo-GC/Tn-Core), a genome-scale metabolic model of an organism or community that the file does not name. It holds 9 reactions and 14 genes.
The model file names no subsystems; reactions are grouped by the subsystem or pathway that their identifiers have in BiGG, VMH, KEGG or MetaCyc, so a group may be only a fragment of its pathway.

1. 5-methyltetrahydrofolate:NADP+ oxidoreductase (rxn00910_c0), EC 1.5.1.20
   NADP + 5-Methyltetrahydrofolate <=> H+ + NADPH + 5-10-Methylenetetrahydrofolate  (cytosol)
   Genes: sma2143 or smc01843 or smc04340

2. 5-methyltetrahydrofolate:NAD+ oxidoreductase (rxn04954_c0), EC 1.5.1.20
   NAD + 5-Methyltetrahydrofolate <=> H+ + NADH + 5-10-Methylenetetrahydrofolate  (cytosol)
   Genes: sma2143 or smc01843 or smc04340

3. 5,10-methylenetetrahydrofolate:NADP+ oxidoreductase (rxn00907_c0), EC 1.5.1.5
   NADP + 5-10-Methylenetetrahydrofolate <=> NADPH + 5-10-Methenyltetrahydrofolate  (cytosol)
   Genes: (smc03059 or smc02604) and (smc03059 or smc02604)

4. 5,10-Methenyltetrahydrofolate 5-hydrolase(decyclizing) (rxn01211_c0), EC 3.5.4.9
   H2O + 5-10-Methenyltetrahydrofolate <=> H+ + 10-Formyltetrahydrofolate  (cytosol)
   Genes: ((smc03059 or smc02604) and (smc03059 or smc02604)) or smc02728

5. Formate:tetrahydrofolate ligase (ADP-forming) (rxn00690_c0), EC 6.3.4.3
   ATP + Formate + Tetrahydrofolate <=> ADP + Phosphate + 10-Formyltetrahydrofolate  (cytosol)
   Genes: smc02728

6. L-Methionyl-tRNA formyltransferase (rxn06538), EC 2.1.2.9
   10-Formyltetrahydrofolate + L-Methionyl-tRNA => Tetrahydrofolate + N-Formylmethionyl-tRNA  (cytosol)
   Genes: smc01100

7. 5,6,7,8-Tetrahydrofolate:NADP+ oxidoreductase (rxn00686_c0), EC 1.5.1.3
   NADP + Tetrahydrofolate <=> H+ + NADPH + Dihydrofolate  (cytosol)
   Genes: (sma1326 or smc04173 or smc01442 or smc02439) or smc00603

8. Dihydrofolate:NADP+ oxidoreductase (rxn01602_c0), EC 1.5.1.3
   NADP + Dihydrofolate <=> H+ + NADPH + Folate  (cytosol)
   Genes: (sma1326 or smc04173 or smc01442 or smc02439) or smc00603

9. 5-Formyltetrahydrofolate cyclo-ligase (ADP-forming) (rxn01653_c0), EC 6.3.3.2
   ATP + 5-Formyltetrahydrofolate => ADP + Phosphate + 5-10-Methenyltetrahydrofolate  (cytosol)
   Genes: smc03974 or smc02594